One subsystem of Path2Models BMID000000141471, a genome-scale metabolic model of Streptococcus pseudopneumoniae (strain IS7493): 2 reactions and 2 genes.
The model assigns no subsystems; reactions are grouped by the KEGG pathway of their KEGG reaction, so a group may be only a fragment of its pathway. Arrows are two-way because the pipeline did not curate directions.

reaction | equation | compartment | EC | gene rule | PMID
ATP:D-glucose 6-phosphotransferase | H(+) + beta-D-glucose 6-phosphate(2-) + ADP <=> ATP + D-glucopyranose | intracellular | 2.7.1.1, 2.7.1.2 | SPPN_RS03440 | -
alpha-D-Glucose 1-phosphate 1,6-phosphomutase | beta-D-glucose 6-phosphate(2-) <=> alpha-D-glucose 1-phosphate(2-) | intracellular | 5.4.2.2, 5.4.2.5 | SPPN_RS07220 | -

Genes: SPPN_RS03440, SPPN_RS07220

Subsystem: Streptomycin biosynthesis